One subsystem of Generic genome-scale metabolic model of Homo sapiens (vttresearch/Comp2GPR), a genome-scale metabolic model of Homo sapiens: 3 reactions and 2 genes.
The model file names no subsystems; reactions are grouped by the subsystem or pathway that their identifiers have in BiGG, VMH, KEGG or MetaCyc, so a group may be only a fragment of its pathway.

reaction | equation | compartment | EC | gene rule | PMID
ATP:(R)-glycerate 3-phosphotransferase | ATP + glycerate => 3-phospho-D-glycerate + ADP + H+ | cytosol | 2.7.1.31 | GLYCTK | 16753811, 216417, 2537226, 6252205
ATP:(R)-glycerate 3-phosphotransferase | ATP + glycerate => 3-phospho-D-glycerate + ADP + H+ | mitochondria | 2.7.1.31 | GLYCTK | 16753811, 216417, 2537226, 6252205
glycolate:NADP+ oxidoreductase | glyoxalate + H+ + NADPH <=> glycolate + NADP+ | cytosol | 1.1.1.79, 1.1.1.81 | GRHPR | -

Genes: GLYCTK, GRHPR

Subsystem: Glyoxylate Metabolism